One subsystem of Parageobacillus_toebii_MAG_01__testmultiplegenomes_RAST_fbamodel_SEED_model (TheMEMOLab/SalmonMicrobialGenomeAtlas_SMGA), a genome-scale metabolic model of Parageobacillus toebii: 6 reactions and 2 genes.
The model file names no subsystems; reactions are grouped by the subsystem or pathway that their identifiers have in BiGG, VMH, KEGG or MetaCyc, so a group may be only a fragment of its pathway.

1. ATP:D-glucose 6-phosphotransferase, EC 2.7.1.1, 2.7.1.2
   ATP + D-Glucose ⇌ ADP + H+ + D-glucose-6-phosphate  (cytosol_0)
   Genes: Parageobacillus_toebii_MAG_01__testmultiplegenomes.RAST.CDS.2195

2. 1D myo Inositol 3 phosphate phosphohydrolase, EC 3.1.3.25
   H2O + Inositol 3-phosphate → Phosphate + L-Inositol  (cytosol_0)
   Genes: Parageobacillus_toebii_MAG_01__testmultiplegenomes.RAST.CDS.1424

3. dTTP:alpha-D-glucose-1-phosphate thymidylyltransferase, EC 2.7.7.24
   TTP + Glucose-1-phosphate → PPi + dTDPglucose  (cytosol_0)
   Genes: unknown gene

4. dTDPglucose 4,6-hydro-lyase, EC 4.2.1.46
   dTDPglucose → H2O + dTDP-4-oxo-6-deoxy-D-glucose  (cytosol_0)
   Genes: unknown gene

5. dTDP-4-dehydro-6-deoxy-D-glucose 3,5-epimerase, EC 5.1.3.13
   dTDP-4-oxo-6-deoxy-D-glucose → dTDP-4-oxo-L-rhamnose  (cytosol_0)
   Genes: unknown gene

6. dTDP-6-deoxy-L-mannose:NADP+ 4-oxidoreductase, EC 1.1.1.133
   H+ + NADPH + dTDP-4-oxo-L-rhamnose → dTDP-rhamnose + NADP  (cytosol_0)
   Genes: unknown gene

Subsystem: Streptomycin biosynthesis